Path2Models BMID000000140583: Fatty acid degradation
Organism: Burkholderia mallei (strain SAVP1)
38 reactions and 48 genes.
The model assigns no subsystems; reactions are grouped by the KEGG pathway of their KEGG reaction, so a group may be only a fragment of its pathway. Arrows are two-way because the pipeline did not curate directions.

1. (S)-3-Hydroxybutanoyl-CoA hydro-lyase, EC 4.2.1.-, 4.2.1.116, 4.2.1.17, 4.2.1.55
   H2O + crotonoyl-CoA(4-) ⇌ (S)-3-hydroxybutanoyl-CoA(4-)  (intracellular)
   Genes: BMASAVP1_0632 or BMASAVP1_A0244 or BMASAVP1_A3485 or MetaCyc_GHFL_4817_MONOMER or MetaCyc_GHFL_211_MONOMER or MetaCyc_GHFL_1929_MONOMER

2. (S)-3-Hydroxybutanoyl-CoA:NAD+ oxidoreductase, EC 1.1.1.157, 1.1.1.211, 1.1.1.35
   H(+) + NADH(2-) + acetoacetyl-CoA(4-) ⇌ (S)-3-hydroxybutanoyl-CoA(4-) + NAD(+)  (intracellular)
   Genes: BMASAVP1_A1928 or BMASAVP1_A2747 or BMASAVP1_A3485 or BMASAVP1_0689

3. (S)-3-Hydroxybutanoyl-CoA 3-epimerase, EC 5.1.2.3
   (R)-3-hydroxybutanoyl-CoA(4-) ⇌ (S)-3-hydroxybutanoyl-CoA(4-)  (intracellular)
   Genes: BMASAVP1_A3485

4. (S)-hydroxyhexanoyl-CoA:NAD+ oxidoreductase, EC 1.1.1.211, 1.1.1.35
   H(+) + NADH(2-) + 3-oxohexanoyl-CoA ⇌ (S)-3-hydroxyhexanoyl-CoA + NAD(+)  (intracellular)
   Genes: BMASAVP1_A1928 or BMASAVP1_A2747 or BMASAVP1_A3485

5. (S)-Hydroxyhexanoyl-CoA hydro-lyase, EC 4.2.1.-, 4.2.1.17, 4.2.1.74
   H2O + trans-hex-2-enoyl-CoA ⇌ (S)-3-hydroxyhexanoyl-CoA  (intracellular)
   Genes: BMASAVP1_0632 or BMASAVP1_A0244 or BMASAVP1_A3485

6. (S)-hydroxyoctanoyl-CoA:NAD+ oxidoreductase, EC 1.1.1.211, 1.1.1.35
   H(+) + NADH(2-) + 3-oxooctanoyl-CoA ⇌ (S)-3-hydroxyoctanoyl-CoA + NAD(+)  (intracellular)
   Genes: BMASAVP1_A1928 or BMASAVP1_A2747 or BMASAVP1_A3485

7. (S)-Hydroxyoctanoyl-CoA hydro-lyase, EC 4.2.1.17, 4.2.1.74
   H2O + trans-oct-2-enoyl-CoA ⇌ (S)-3-hydroxyoctanoyl-CoA  (intracellular)
   Genes: BMASAVP1_0632 or BMASAVP1_A0244 or BMASAVP1_A3485

8. (S)-hydroxydecanoyl-CoA:NAD+ oxidoreductase, EC 1.1.1.211, 1.1.1.35
   H(+) + NADH(2-) + 3-oxodecanoyl-CoA ⇌ (S)-3-hydroxydecanoyl-CoA + NAD(+)  (intracellular)
   Genes: BMASAVP1_A1928 or BMASAVP1_A2747 or BMASAVP1_A3485

9. (S)-Hydroxydecanoyl-CoA hydro-lyase, EC 4.2.1.17, 4.2.1.74
   H2O + trans-dec-2-enoyl-CoA ⇌ (S)-3-hydroxydecanoyl-CoA  (intracellular)
   Genes: BMASAVP1_0632 or BMASAVP1_A0244 or BMASAVP1_A3485 or MetaCyc_GHFL_4817_MONOMER or MetaCyc_GHFL_211_MONOMER or MetaCyc_GHFL_1929_MONOMER

10. (S)-3-hydroxydodecanoyl-CoA:NAD+ oxidoreductase, EC 1.1.1.211, 1.1.1.35
   H(+) + NADH(2-) + 3-oxolauroyl-CoA ⇌ (S)-3-hydroxylauroyl-CoA + NAD(+)  (intracellular)
   Genes: BMASAVP1_A1928 or BMASAVP1_A2747 or BMASAVP1_A3485

11. (S)-3-Hydroxydodecanoyl-CoA hydro-lyase, EC 4.2.1.17, 4.2.1.74
   H2O + trans-dodec-2-enoyl-CoA(4-) ⇌ (S)-3-hydroxylauroyl-CoA  (intracellular)
   Genes: BMASAVP1_0632 or BMASAVP1_A0244 or BMASAVP1_A3485

12. primary_alcohol:NAD+ oxidoreductase, EC 1.1.1.1, 1.1.1.71
   H(+) + NADH(2-) + aldehyde ⇌ NAD(+) + a primary alcohol  (intracellular)
   Genes: BMASAVP1_1300 or BMASAVP1_1333 or BMASAVP1_A0622 or MetaCyc_GHFL_3639_MONOMER or MetaCyc_GHFL_905_MONOMER or MetaCyc_GHFL_1436_MONOMER or MetaCyc_GHFL_2897_MONOMER or MetaCyc_GHFL_623_MONOMER or MetaCyc_GHFL_4831_MONOMER or MetaCyc_GHFL_4864_MONOMER

13. Alkane,reduced-rubredoxin:oxygen 1-oxidoreductase, EC 1.14.15.3
   A + dioxygen + a reduced rubredoxin ⇌ H2O + an oxidized rubredoxin + a primary alcohol  (intracellular)
   Genes: BMASAVP1_A2377

14. Fatty acid,reduced rubredoxin:oxygen oxidoreductase (omega-hydroxylating), EC 1.14.15.3
   H2O + an oxidized rubredoxin + omega-hydroxy fatty acid ⇌ dioxygen + a reduced rubredoxin + fatty acid anion  (intracellular)
   Genes: BMASAVP1_A2377

15. rubredoxin:NAD+ oxidoreductase, EC 1.18.1.1, 1.18.1.3, 1.18.1.4
   H(+) + 2 a reduced rubredoxin + NAD(+) ⇌ NADH(2-) + 2 an oxidized rubredoxin  (intracellular)
   Genes: BMASAVP1_0309 or BMASAVP1_1381

16. (S)-3-Hydroxytetradecanoyl-CoA:NAD+ oxidoreductase, EC 1.1.1.211, 1.1.1.35
   H(+) + NADH(2-) + 3-oxotetradecanoyl-CoA ⇌ (S)-3-hydroxytetradecanoyl-CoA + NAD(+)  (intracellular)
   Genes: BMASAVP1_A1928 or BMASAVP1_A2747 or BMASAVP1_A3485

17. (S)-3-Hydroxytetradecanoyl-CoA hydro-lyase, EC 4.2.1.17, 4.2.1.74
   H2O + trans-tetradec-2-enoyl-CoA ⇌ (S)-3-hydroxytetradecanoyl-CoA  (intracellular)
   Genes: BMASAVP1_0632 or BMASAVP1_A0244 or BMASAVP1_A3485

18. Aldehyde:NAD+ oxidoreductase, EC 1.2.1.3, 1.2.1.5
   H2O + aldehyde + NAD(+) ⇌ 2 H(+) + NADH(2-) + fatty acid anion  (intracellular)
   Genes: BMASAVP1_0311 or BMASAVP1_0566 or BMASAVP1_A1793 or BMASAVP1_A2278 or BMASAVP1_A3320 or MetaCyc_GHFL_4166_MONOMER or MetaCyc_GHFL_4720_MONOMER or MetaCyc_GHFL_4922_MONOMER or MetaCyc_GHFL_647_MONOMER or MetaCyc_GHFL_2278_MONOMER or MetaCyc_GHFL_3319_MONOMER or MetaCyc_GHFL_1794_MONOMER or MetaCyc_GHFL_3843_MONOMER

19. Fatty acid,reduced-flavoprotein:oxygen oxidoreductase (omega-hydroxylating), EC 1.14.15.3
   H2O + an oxidized flavoprotein + omega-hydroxy fatty acid ⇌ a reduced flavoprotein + dioxygen + fatty acid anion  (intracellular)
   Genes: BMASAVP1_A2377

20. (S)-3-Hydroxyhexadecanoyl-CoA:NAD+ oxidoreductase, EC 1.1.1.211, 1.1.1.35
   H(+) + NADH(2-) + 3-oxopalmitoyl-CoA(4-) ⇌ NAD(+) + (S)-3-hydroxypalmitoyl-CoA  (intracellular)
   Genes: BMASAVP1_A1928 or BMASAVP1_A2747 or BMASAVP1_A3485

21. (S)-3-Hydroxyhexadecanoyl-CoA hydro-lyase, EC 4.2.1.17, 4.2.1.74
   H2O + (E)-hexadec-2-enoyl-CoA ⇌ (S)-3-hydroxypalmitoyl-CoA  (intracellular)
   Genes: BMASAVP1_0632 or BMASAVP1_A0244 or BMASAVP1_A3485

22. Butanoyl-CoA:oxygen 2-oxidoreductase, EC 1.3.3.6, 1.3.8.1, 1.3.8.7, 1.3.99.-, 1.3.99.2, 1.3.99.3
   H(+) + crotonoyl-CoA(4-) + FADH2 ⇌ H(+) + butanoyl-CoA + FAD  (intracellular)
   Genes: BMASAVP1_A0126 or BMASAVP1_A1153 or BMASAVP1_A2264 or BMASAVP1_A2553 or BMASAVP1_A2888

23. butanoyl-CoA:acetyl-CoA C-butanoyltransferase, EC 2.3.1.155, 2.3.1.16, 2.3.1.9
   CoA + 3-oxohexanoyl-CoA ⇌ acetyl-CoA(4-) + butanoyl-CoA  (intracellular)
   Genes: BMASAVP1_A1805 or BMASAVP1_A1810 or BMASAVP1_A1926 or BMASAVP1_A3085 or BMASAVP1_A2746

24. Hexanoyl-CoA:acetyl-CoA C-acyltransferase, EC 2.3.1.155, 2.3.1.16, 2.3.1.9
   CoA + 3-oxooctanoyl-CoA ⇌ acetyl-CoA(4-) + hexanoyl-CoA  (intracellular)
   Genes: BMASAVP1_A2746

25. Octanoyl-CoA:acetyl-CoA C-acyltransferase, EC 2.3.1.155, 2.3.1.16, 2.3.1.9
   CoA + 3-oxodecanoyl-CoA ⇌ acetyl-CoA(4-) + octanoyl-CoA(4-)  (intracellular)
   Genes: BMASAVP1_A2746

26. Decanoyl-CoA:acetyl-CoA C-acyltransferase, EC 2.3.1.155, 2.3.1.16, 2.3.1.9
   CoA + 3-oxolauroyl-CoA ⇌ acetyl-CoA(4-) + decanoyl-CoA  (intracellular)
   Genes: BMASAVP1_A2746

27. Lauroyl-CoA:acetyl-CoA C-acyltransferase, EC 2.3.1.155, 2.3.1.16, 2.3.1.9
   CoA + 3-oxotetradecanoyl-CoA ⇌ acetyl-CoA(4-) + lauroyl-CoA(4-)  (intracellular)
   Genes: BMASAVP1_A2746

28. myristoyl-CoA:acetylCoA C-myristoyltransferase, EC 2.3.1.155, 2.3.1.16, 2.3.1.9
   CoA + 3-oxopalmitoyl-CoA(4-) ⇌ acetyl-CoA(4-) + myristoyl-CoA(4-)  (intracellular)
   Genes: BMASAVP1_A2746

29. Acetyl-CoA:acetyl-CoA C-acetyltransferase, EC 2.3.1.16, 2.3.1.9
   CoA + acetoacetyl-CoA(4-) ⇌ 2 acetyl-CoA(4-)  (intracellular)
   Genes: BMASAVP1_A1805 or BMASAVP1_A1810 or BMASAVP1_A1926 or BMASAVP1_A3085

30. Tetradecanoyl-CoA:(acceptor) 2,3-oxidoreductase, EC 1.3.3.6, 1.3.8.7, 1.3.8.8, 1.3.8.9, 1.3.99.-, 1.3.99.13, 1.3.99.3
   H(+) + myristoyl-CoA(4-) + FAD ⇌ H(+) + FADH2 + trans-tetradec-2-enoyl-CoA  (intracellular)
   Genes: BMASAVP1_A0126 or BMASAVP1_A1153 or BMASAVP1_A2264 or BMASAVP1_A2553 or BMASAVP1_A2888 or BMASAVP1_A3482

31. Lauroyl-CoA:(acceptor) 2,3-oxidoreductase, EC 1.3.3.6, 1.3.8.7, 1.3.8.8, 1.3.99.-, 1.3.99.13, 1.3.99.3
   H(+) + lauroyl-CoA(4-) + FAD ⇌ H(+) + FADH2 + trans-dodec-2-enoyl-CoA(4-)  (intracellular)
   Genes: BMASAVP1_A0126 or BMASAVP1_A1153 or BMASAVP1_A2264 or BMASAVP1_A2553 or BMASAVP1_A2888 or BMASAVP1_A3482

32. Decanoyl-CoA:(acceptor) 2,3-oxidoreductase, EC 1.3.3.6, 1.3.8.7, 1.3.8.8, 1.3.99.-, 1.3.99.13, 1.3.99.3
   H(+) + FADH2 + trans-dec-2-enoyl-CoA ⇌ H(+) + decanoyl-CoA + FAD  (intracellular)
   Genes: BMASAVP1_A0126 or BMASAVP1_A1153 or BMASAVP1_A2264 or BMASAVP1_A2553 or BMASAVP1_A2888 or BMASAVP1_A3482

33. Octanoyl-CoA:oxygen 2-oxidoreductase, EC 1.3.3.6, 1.3.8.7, 1.3.8.8, 1.3.99.-, 1.3.99.13, 1.3.99.3
   H(+) + octanoyl-CoA(4-) + FAD ⇌ H(+) + FADH2 + trans-oct-2-enoyl-CoA  (intracellular)
   Genes: BMASAVP1_A0126 or BMASAVP1_A1153 or BMASAVP1_A2264 or BMASAVP1_A2553 or BMASAVP1_A2888 or BMASAVP1_A3482

34. Hexanoyl-CoA:(acceptor) 2,3-oxidoreductase, EC 1.3.3.6, 1.3.8.1, 1.3.8.7, 1.3.8.8, 1.3.99.-, 1.3.99.13, 1.3.99.2, 1.3.99.3
   H(+) + FADH2 + trans-hex-2-enoyl-CoA ⇌ H(+) + hexanoyl-CoA + FAD  (intracellular)
   Genes: BMASAVP1_A0126 or BMASAVP1_A1153 or BMASAVP1_A2264 or BMASAVP1_A2553 or BMASAVP1_A2888 or BMASAVP1_A3482

35. cis,cis-3,6-Dodecadienoyl-CoA delta3-cis-delta2-trans-isomerase, EC 5.3.3.8
   trans,cis-Lauro-2,6-dienoyl-CoA ⇌ cis,cis-3,6-Dodecadienoyl-CoA  (intracellular)
   Genes: BMASAVP1_A3485

36. Glutaryl-CoA:(acceptor) 2,3-oxidoreductase (decarboxylating), EC 1.3.8.6, 1.3.99.7
   H(+) + CO(2) + crotonoyl-CoA(4-) + FADH2 ⇌ 2 H(+) + glutaryl-CoA(5-) + FAD  (intracellular)
   Genes: BMASAVP1_A0845

37. Palmitoyl-CoA:oxygen 2-oxidoreductase, EC 1.3.3.6, 1.3.8.7, 1.3.8.8, 1.3.8.9, 1.3.99.-, 1.3.99.13, 1.3.99.3
   H(+) + palmitoyl-CoA + FAD ⇌ H(+) + FADH2 + (E)-hexadec-2-enoyl-CoA  (intracellular)
   Genes: BMASAVP1_A0126 or BMASAVP1_A1153 or BMASAVP1_A2264 or BMASAVP1_A2553 or BMASAVP1_A2888 or BMASAVP1_A3482

38. Palmitate:CoA ligase (AMP-forming), EC 6.2.1.12, 6.2.1.3
   diphosphate(3-) + AMP + palmitoyl-CoA ⇌ palmitate + CoA + ATP  (intracellular)
   Genes: BMASAVP1_A1764